Path2Models BMID000000142143: Lysine degradation
Organism: Chlamydia trachomatis L2/25667R
2 reactions and 3 genes.
The model assigns no subsystems; reactions are grouped by the KEGG pathway of their KEGG reaction, so a group may be only a fragment of its pathway. Arrows are two-way because the pipeline did not curate directions.

1. 2-Oxoadipate:lipoamde 2-oxidoreductase(decarboxylating and acceptor-succinylating) (MNXR48472_i), EC 1.2.4.2
   2 H(+) + 2-oxoadipate(2-) + Enzyme N6-(lipoyl)lysine <-> CO(2) + [Dihydrolipoyllysine-residue succinyltransferase] S-glutaryldihydrolipoyllysine  (intracellular)
   Genes: L225667R_00056
   KEGG R01940

2. Glutaryl-CoA:dihydrolipoamide S-succinyltransferase (MNXR15077_i), EC 2.3.1.61
   dihydrolipoylprotein + glutaryl-CoA(5-) <-> CoA + [Dihydrolipoyllysine-residue succinyltransferase] S-glutaryldihydrolipoyllysine  (intracellular)
   Genes: L225667R_00057 or L225667R_00416
   KEGG R02571